# Nucleotide metabolism - Piscibacter tructae 9N8
KEGG pathway ptra01232
Organism: Piscibacter tructae 9N8
Projected from a reference pathway through KEGG orthologs, so not all of it need apply to this organism.
Only part of this genome's gene assignments is listed here.
Class: Pathway map

[Reactions]
* dTMP => dTDP. ATP + dTMP <=> ADP + dTDP (R02094, EC 2.7.4.9). Catalysed by dTMP kinase: F9N8_19090.
* Xanthosine 5'-phosphate => GMP. ATP + Xanthosine 5'-phosphate + Ammonia <=> AMP + Diphosphate + GMP (R01230, EC 6.3.5.2). Catalysed by GMP synthase (glutamine-hydrolysing): guaA (F9N8_18880).
* Xanthosine 5'-phosphate => GMP. ATP + Xanthosine 5'-phosphate + L-Glutamine + H2O <=> AMP + Diphosphate + GMP + L-Glutamate (R01231, EC 6.3.5.2). Catalysed by GMP synthase (glutamine-hydrolysing): guaA.
* Adenine <=> AMP. AMP + Diphosphate <=> Adenine + 5-Phospho-alpha-D-ribose 1-diphosphate (R00190, EC 2.4.2.7). Catalysed by adenine phosphoribosyltransferase: F9N8_02870.
* Hypoxanthine => IMP. IMP + Diphosphate <=> Hypoxanthine + 5-Phospho-alpha-D-ribose 1-diphosphate (R01132, EC 2.4.2.8). Catalysed by hypoxanthine phosphoribosyltransferase: hpt_1 (F9N8_03060), hpt_2 (F9N8_03070).
* Guanine => GMP. GMP + Diphosphate <=> Guanine + 5-Phospho-alpha-D-ribose 1-diphosphate (R01229, EC 2.4.2.8). Catalysed by hypoxanthine phosphoribosyltransferase: hpt_1, hpt_2.
* dUMP => dUDP. ATP + dUMP <=> ADP + dUDP (R02098, EC 2.7.4.9). Catalysed by dTMP kinase: F9N8_19090.
* dTTP => dTMP. dTTP + H2O <=> dTMP + Diphosphate (R11323, EC 3.6.1.-). Catalysed by nucleoside triphosphate pyrophosphatase: F9N8_03580.
* Xanthine => Xanthosine 5'-phosphate. Xanthosine 5'-phosphate + Diphosphate <=> Xanthine + 5-Phospho-alpha-D-ribose 1-diphosphate (R02142, EC 2.4.2.8). Catalysed by hypoxanthine phosphoribosyltransferase: hpt_1, hpt_2.
* UTP => UMP. UTP + H2O <=> UMP + Diphosphate (R00662, EC 3.6.1.-). Catalysed by nucleoside triphosphate pyrophosphatase: F9N8_03580.
* CTP => CMP. CTP + H2O <=> CMP + Diphosphate (R00515, EC 3.6.1.-). Catalysed by nucleoside triphosphate pyrophosphatase: F9N8_03580.
